Reactions with no subsystem in Corynebacterium diphtheriae (strain HC02) (part 3 of 5)
Subsystem of Path2Models BMID000000141571, a genome-scale metabolic model of Corynebacterium diphtheriae (strain HC02). It holds 631 reactions and 310 genes.

- H(+) + a cis-delta15-3-oxo-C34:1-[acp] + NADPH <=> a cis-delta15-3-hydroxyC34:1-[acp] + NADP(+) in the intracellular. MNXR64051_i (EC 1.1.1.100), no gene assigned.
- H(+) + a cis-delta13-3-oxo-C32:1-[acp] + NADPH <=> a cis-delta13-3-hydroxyC32:1-[acp] + NADP(+) in the intracellular. MNXR64039_i (EC 1.1.1.100), no gene assigned.
- (4S)-4-hydroxy-2,3,4,5-tetrahydro-(2S)-dipicolinate + NADPH + H(+) <=> (S)-2,3,4,5-tetrahydrodipicolinate(2-) + NADP(+) + H2O in the intracellular. RXN-14014, encoded by MetaCyc_GI5N_1401_MONOMER.
- H(+) + a cis-delta11-3-oxo-C30:1-[acp] + NADPH <=> a cis-delta11-3-hydroxyC30:1-[acp] + NADP(+) in the intracellular. MNXR64021_i (EC 1.1.1.100), no gene assigned.
- H(+) + a cis-delta9-3-oxo-C28:1-[acp] + NADPH <=> a cis-delta9-3-hydroxyC28:1-[acp] + NADP(+) in the intracellular. MNXR64035_i (EC 1.1.1.100), no gene assigned.
- H(+) + a cis-delta7-3-oxo-C26:1-[acp] + NADPH <=> a cis-delta7-3-hydroxyC26:1-[acp] + NADP(+) in the intracellular. MNXR64052_i (EC 1.1.1.100), no gene assigned.
- H(+) + a cis-delta5-3-oxo-C24:1-[acp] + NADPH <=> a cis-delta5-3-hydroxyC24:1-[acp] + NADP(+) in the intracellular. MNXR64080_i (EC 1.1.1.100), no gene assigned.
- NADPH + a 3-oxo-behenoyl-[acp] <=> NADP(+) + a (R)-3-hydroxybehenoyl-[acp] in the intracellular. MNXR24442_i (EC 1.1.1.100), no gene assigned.
- H2O + a trans-docos-2-enoyl-[acp] <=> a (R)-3-hydroxybehenoyl-[acp] in the intracellular. MNXR24505_i (EC 4.2.1.-), no gene assigned.
- H(+) + NADPH + precorrin-6A <=> NADP(+) + precorrin-6B in the intracellular. MNXR32099_i (EC 1.3.1.54), encoded by MetaCyc_GI5N_1173_MONOMER.
- glycolaldehyde + H(+) + NADPH <=> ethylene glycol + NADP(+) in the intracellular. RXN-14023, encoded by MetaCyc_GI5N_2066_MONOMER or MetaCyc_GI5N_2258_MONOMER.
- H(+) + H(+) + apo-4'-lycopenoate + NADPH <=> apo-4'-lycopenal + H2O + NADP(+) in the intracellular. MNXR62516_i (EC 1.2.1.-), encoded by MetaCyc_GI5N_2066_MONOMER or MetaCyc_GI5N_2258_MONOMER.
- H2O + aldehyde + NADP(+) <=> 2 H(+) + NADPH + fatty acid anion in the intracellular. aldehyde:NADP+ oxidoreductase (EC 1.2.1.4, 1.2.1.5), encoded by MetaCyc_GI5N_2066_MONOMER or MetaCyc_GI5N_2258_MONOMER. KEGG R00634.
- H2O + an N-acylated aliphatic-L-amino acid <=> fatty acid anion + an aliphatic L-amino acid in the intracellular. MNXR61872_i (EC 3.5.1.14), encoded by MetaCyc_GI5N_606_MONOMER or MetaCyc_GI5N_1475_MONOMER.
- H(+) + fatty acid anion + phosphate <=> acyl monophosphate + H2O in the intracellular. Acyl phosphate phosphohydrolase (EC 3.6.1.7), encoded by MetaCyc_GI5N_1464_MONOMER. KEGG R00539.
- H2O + acyl-CoA <=> H(+) + CoA + fatty acid anion in the intracellular. Acyl-CoA hydrolase (EC 3.1.2.18, 3.1.2.19, 3.1.2.20), encoded by MetaCyc_GI5N_1312_MONOMER. KEGG R00383.
- H2O + monocarboxylic acid amide <=> H(+) + NH4(+) + fatty acid anion in the intracellular. Monocarboxylic acid amide amidohydrolase (EC 3.5.1.4), encoded by MetaCyc_GI5N_2167_MONOMER. KEGG R03909.
- 4 H(+) + H2O + 4 porphobilinogen(1-) <=> 4 H(+) + 4 NH4(+) + hydroxymethylbilane in the intracellular. MNXR37222_i (EC 2.5.1.61), encoded by MetaCyc_GI5N_363_MONOMER.
- H(+) + NH4(+) <=> NH4(+) in the intracellular. MNXR24226_i, no gene assigned.
- H(+) + plastoquinone-9 + NADPH <=> plastoquinol-9 + NADP(+) in the intracellular. MNXR62581_i (EC 1.6.5.2), no gene assigned.
- plastoquinol-9 + 9,9',15-tri-cis-zeta-carotene <=> plastoquinone-9 + 15,9'-di-cis-phytofluene in the intracellular. MNXR22015_i (EC 1.3.5.5), encoded by MetaCyc_GI5N_1822_MONOMER.
- plastoquinol-9 + 15,9'-di-cis-phytofluene <=> plastoquinone-9 + 15-cis-phytoene in the intracellular. MNXR22014_i (EC 1.3.5.5), encoded by MetaCyc_GI5N_1822_MONOMER.
- 2 plastoquinol-9 + 9,9',15-tri-cis-zeta-carotene <=> 2 plastoquinone-9 + 15-cis-phytoene in the intracellular. MNXR21412_i (EC 1.3.5.5), encoded by MetaCyc_GI5N_1822_MONOMER.
- 2 plastoquinol-9 + dioxygen <=> 2 plastoquinone-9 + 2 H2O + 4 hnu in the intracellular. MNXR26753_i (EC 1.10.3.9), no gene assigned.
- 2 H(+) + plastoquinol-9 + 2 an oxidized plastocyanin <=> 4 H(+) + plastoquinone-9 + 2 a reduced plastocyanin in the intracellular. Plastoquinol:oxidized-plastocyanin oxidoreductase (EC 1.10.9.1, 1.10.99.1), no gene assigned. KEGG R08409.
- reduced ferredoxin + an oxidized plastocyanin <=> oxidized ferredoxin + hnu + a reduced plastocyanin in the intracellular. plastocyanin:ferredoxin oxidoreductase (light-dependent) (EC 1.97.1.12), no gene assigned. KEGG R09542.
- 5 H(+) + NADH(2-) + 2 reduced ferredoxin <=> 2 oxidized ferredoxin + NAD(+) + 2 H2 in the intracellular. hydrogen:NAD+, ferredoxin oxidoreductase (EC 1.12.1.4), encoded by MetaCyc_GI5N_633_MONOMER. KEGG R09508.
- 2 H(+) + reduced ferredoxin <=> oxidized ferredoxin + H2 in the intracellular. hydrogen:ferredoxin oxidoreductase (EC 1.12.7.2, 1.12.99.-), encoded by MetaCyc_GI5N_633_MONOMER. KEGG R00019.
- H(+) + NADH(2-) <=> NAD(+) + H2 in the intracellular. Hydrogen:NAD+ oxidoreductase (EC 1.12.1.2, 1.8.1.15), encoded by MetaCyc_GI5N_633_MONOMER. KEGG R00700.
- H(+) + NADPH <=> NADP(+) + H2 in the intracellular. hydrogen:NADP+ oxidoreductase (EC 1.12.1.2, 1.12.1.3), encoded by MetaCyc_GI5N_633_MONOMER. KEGG R07181.
- 2 H(+) + a reduced hydrogenase 3 <=> an oxidized hydrogenase 3 + H2 in the intracellular. MNXR62576_i, encoded by MetaCyc_GI5N_633_MONOMER.
- H(+) + a reduced hydrogenase 3 + CO(2) <=> an oxidized hydrogenase 3 + formate in the intracellular. MNXR22038_i, no gene assigned.
- H(+) + N(2)-formyl-N(1)-(5-phospho-D-ribosyl)glycinamide(2-) + ADP + phosphate <=> ATP + formate + N(1)-(5-phospho-D-ribosyl)glycinamide(1-) in the intracellular. glycinamide ribonucleotide transformylase (EC 2.1.2.-), encoded by MetaCyc_GI5N_773_MONOMER or MetaCyc_GI5N_2015_MONOMER. KEGG R06974.
- H2O + formyl-L-methionyl peptide <=> H(+) + formate + methionyl peptide in the intracellular. Formyl-L-methionyl peptide amidohydrolase (EC 3.5.1.88), encoded by MetaCyc_GI5N_1261_MONOMER or MetaCyc_GI5N_2003_MONOMER. KEGG R05635.
- H2O + GTP <=> H(+) + formate + 7,8-dihydroneopterin 3'-triphosphate(4-) in the intracellular. GTP 7,8-8,9-dihydrolase (EC 3.5.4.16), encoded by MetaCyc_GI5N_1943_MONOMER. KEGG R00424.
- H(+) + formate <=> CO(2) + H2 in the intracellular. R09094, no gene assigned. KEGG R09094.
- H(+) + 3-methyl-2-oxobutanoate <=> CO(2) + isobutyraldehyde in the intracellular. MNXR22886_i (EC 4.1.1.72), encoded by MetaCyc_GI5N_1030_MONOMER.
- H(+) + NADH(2-) + isobutyraldehyde <=> isobutanol + NAD(+) in the intracellular. MNXR22890_i (EC 1.1.1.1), encoded by MetaCyc_GI5N_2065_MONOMER.
- H2O + octanal + NAD(+) <=> 2 H(+) + NADH(2-) + octanoate in the intracellular. MNXR20704_i (EC 1.2.1.3), encoded by MetaCyc_GI5N_2066_MONOMER or MetaCyc_GI5N_2258_MONOMER.
- H(+) + NADH(2-) + a trans-octadec-2-enoyl-[acp] <=> a stearoyl-[acp] + NAD(+) in the intracellular. MNXR23934_i (EC 1.3.1.9), no gene assigned.
- H2O + a stearoyl-[acp] <=> H(+) + stearate + holo-[acyl-carrier protein] in the intracellular. MNXR63775_i (EC 3.1.2.14), no gene assigned.
- holo-[acyl-carrier protein] + a [glycine-cleavage complex H protein] N6-octanoyl-L-lysine <=> an octanoyl-[acp] + glycine cleavage system lipoyl carrier in the intracellular. MNXR62757_i (EC 2.3.1.181), encoded by MetaCyc_GI5N_1561_MONOMER.
- H(+) + an octanoyl-[acp] + malonyl-CoA <=> CoA + CO(2) + a 3-oxo-decanoyl-[acp] in the intracellular. MNXR63794_i (EC 2.3.1.41), encoded by MetaCyc_GI5N_1796_MONOMER.
- H(+) + NADPH + a 3-oxo-decanoyl-[acp] <=> NADP(+) + an (R)-3-hydroxydecanoyl-[acp] in the intracellular. MNXR23871_i (EC 1.1.1.100), encoded by MetaCyc_GI5N_1796_MONOMER.
- H2O + a trans-Δ2-decenoyl-[acp] <=> an (R)-3-hydroxydecanoyl-[acp] in the intracellular. MNXR20342_i (EC 4.2.1.59), no gene assigned.
- H(+) + (S)-2-hydroxy-2-ethyl-3-oxobutanoate + NADPH <=> (2R,3R)-2,3-dihydroxy-3-methylpentanoate + NADP(+) in the intracellular. MNXR3146_i (EC 1.1.1.86), encoded by MetaCyc_GI5N_1032_MONOMER.
- H(+) + NADPH + a 3-oxo-dodecanoyl-[acp] <=> a (R)-3-hydroxydodecanoyl-[acp] + NADP(+) in the intracellular. MNXR23874_i (EC 1.1.1.100), encoded by MetaCyc_GI5N_1796_MONOMER.
- H2O + a trans dodec-2-enoyl-[acp] <=> a (R)-3-hydroxydodecanoyl-[acp] in the intracellular. MNXR23875_i (EC 4.2.1.59), encoded by MetaCyc_GI5N_1796_MONOMER.
- H(+) + a cis-vaccen-2-enoyl-[acp] + NADPH <=> a cis-vaccenoyl-[acp] + NADP(+) in the intracellular. MNXR23894_i, no gene assigned.
- H(+) + cis-vaccenate + holo-[acyl-carrier protein] <=> a cis-vaccenoyl-[acp] + H2O in the intracellular. MNXR37890_i (EC 3.1.2.14), no gene assigned.
- H(+) + a 3-oxo-cis-vaccenoyl-[acp] + NADPH <=> a (R)-3-hydroxy-cis-vaccenoyl-[acp] + NADP(+) in the intracellular. MNXR23892_i (EC 1.1.1.100), no gene assigned.
- a (R)-3-hydroxy-cis-vaccenoyl-[acp] <=> a cis-vaccen-2-enoyl-[acp] + H2O in the intracellular. MNXR23893_i (EC 4.2.1.59), no gene assigned.
- H(+) + a 3-oxo-cis-Δ7-tetradecenoyl-[acp] + NADPH <=> a 3R-hydroxy cis Δ7-tetradecenoyl-[acp] + NADP(+) in the intracellular. MNXR20965_i (EC 1.1.1.100), no gene assigned.
- a 3R-hydroxy cis Δ7-tetradecenoyl-[acp] <=> a trans-Δ3-cis-Δ7-tetradecenoyl-[acp] + H2O in the intracellular. MNXR20966_i (EC 4.2.1.59), no gene assigned.
- H(+) + a trans-Δ3-cis-Δ7-tetradecenoyl-[acp] + NADPH <=> a cis-Δ7-tetradecenoyl-[acp] + NADP(+) in the intracellular. MNXR20967_i (EC 1.3.1.10), no gene assigned.
- a 3-oxo-cis-Δ9-hexadecenoyl-[acp] + CO(2) + holo-[acyl-carrier protein] <=> a cis-Δ7-tetradecenoyl-[acp] + a malonyl-[acp] in the intracellular. MNXR37316_i (EC 2.3.1.41), no gene assigned.
- H(+) + holo-[acyl-carrier protein] + malonyl-CoA <=> CoA + a malonyl-[acp] in the intracellular. MNXR62017_i (EC 2.3.1.39), encoded by MetaCyc_GI5N_1796_MONOMER.
- CO(2) + an acetoacetyl-[acp] + holo-[acyl-carrier protein] <=> acetyl-[acyl-carrier protein] + a malonyl-[acp] in the intracellular. MNXR47463_i (EC 2.3.1.41), encoded by MetaCyc_GI5N_1743_MONOMER or MetaCyc_GI5N_1796_MONOMER.
- a 3-oxo-cis-vaccenoyl-[acp] + CO(2) + holo-[acyl-carrier protein] <=> a palmitoleoyl-[acp] + a malonyl-[acp] in the intracellular. MNXR36778_i (EC 2.3.1.179), no gene assigned.
- H2O + a palmitoleoyl-[acp] <=> H(+) + holo-[acyl-carrier protein] + palmitoleate in the intracellular. MNXR37888_i (EC 3.1.2.14), no gene assigned.
- a 1,2-diacylglycerol-3-phosphate + holo-[acyl-carrier protein] <=> 1-acyl-sn-glycerol 3-phosphate + acyl-[acyl-carrier protein] in the intracellular. acyl-ACP:1-acyl-sn-glycerol-3-phosphate 2-O-acyltransferase (EC 2.3.1.51), encoded by MetaCyc_GI5N_1540_MONOMER. KEGG R09381.
- a 1,2-diacylglycerol-3-phosphate + holo-[acyl-carrier protein] <=> 1-acyl-sn-glycerol 3-phosphate + a 2,3,4-saturated fatty acyl-[acp] in the intracellular. MNXR63931_i (EC 2.3.1.51), no gene assigned.
- CO(2) + a 3-oxoacyl-[acp] + holo-[acyl-carrier protein] <=> a 2,3,4-saturated fatty acyl-[acp] + a malonyl-[acp] in the intracellular. MNXR36837_i (EC 2.3.1.41), encoded by MetaCyc_GI5N_1743_MONOMER or MetaCyc_GI5N_1796_MONOMER.
- H(+) + a trans-2-enoyl-[acyl-carrier protein] + NADPH <=> NADP(+) + a 2,3,4-saturated fatty acyl-[acp] in the intracellular. MNXR20331_i (EC 1.3.1.10), encoded by MetaCyc_GI5N_1796_MONOMER.
- H(+) + NADH(2-) + a trans-2-enoyl-[acyl-carrier protein] <=> a 2,3,4-saturated fatty acyl-[acp] + NAD(+) in the intracellular. MNXR20330_i (EC 1.3.1.9), no gene assigned.
- NAD(+) <=> cyclic ADP-ribose: C15H20N5O13P2 + nicotinamide in the intracellular. RXN-13872, no gene assigned.
- cyclic ADP-ribose: C15H20N5O13P2 + H2O <=> ADP-D-ribose + H(+) in the intracellular. RXN-13873, no gene assigned.
- H(+) + NADH(2-) + oxalatosuccinate(3-) <=> D-threo-isocitrate(3-) + NAD(+) in the intracellular. MNXR5767_i (EC 1.1.1.-, 1.1.1.41), encoded by MetaCyc_GI5N_593_MONOMER.
- H(+) + oxalatosuccinate(3-) + NADPH <=> D-threo-isocitrate(3-) + NADP(+) in the intracellular. MNXR5632_i (EC 1.1.1.-, 1.1.1.42), encoded by MetaCyc_GI5N_593_MONOMER.
- H2O + cis-aconitate(3-) <=> D-threo-isocitrate(3-) in the intracellular. MNXR444_i (EC 4.2.1.3), encoded by MetaCyc_GI5N_1222_MONOMER.
- citrate <=> D-threo-isocitrate(3-) in the intracellular. RXN-14047, encoded by MetaCyc_GI5N_1222_MONOMER.
- H(+) + NADPH + a 3-oxo-octanoyl-[acp] <=> a (R)-3-hydroxyoctanoyl-[acp] + NADP(+) in the intracellular. MNXR23868_i (EC 1.1.1.100), encoded by MetaCyc_GI5N_1796_MONOMER.
- H2O + a trans oct-2-enoyl-[acp] <=> a (R)-3-hydroxyoctanoyl-[acp] in the intracellular. MNXR20007_i (EC 4.2.1.59), encoded by MetaCyc_GI5N_1796_MONOMER.
- H(+) + a 3-oxo-cis-Δ9-hexadecenoyl-[acp] + NADPH <=> a 3R-hydroxy cis Δ9-hexadecenoyl-[acp] + NADP(+) in the intracellular. MNXR20969_i (EC 1.1.1.100), no gene assigned.
- a 3R-hydroxy cis Δ9-hexadecenoyl-[acp] <=> a trans-Δ3-cis-Δ9-hexadecenoyl-[acp] + H2O in the intracellular. MNXR20970_i (EC 4.2.1.59), no gene assigned.
- H(+) + a trans-Δ3-cis-Δ9-hexadecenoyl-[acp] + NADPH <=> NADP(+) + a palmitoleoyl-[acp] in the intracellular. MNXR20971_i (EC 1.3.1.10), no gene assigned.
- H(+) + a 3-oxo-stearoyl-[acp] + NADPH <=> a (R)-3-hydroxystearoyl-[acp] + NADP(+) in the intracellular. MNXR23932_i (EC 1.1.1.100), no gene assigned.
- a trans-octadec-2-enoyl-[acp] + H2O <=> a (R)-3-hydroxystearoyl-[acp] in the intracellular. MNXR23933_i (EC 4.2.1.59), no gene assigned.
- H(+) + NADPH + a 3-oxo-myristoyl-[acp] <=> NADP(+) + an (3R)-3-hydroxymyristoyl-[acp] in the intracellular. MNXR23878_i (EC 1.1.1.100), encoded by MetaCyc_GI5N_1796_MONOMER.
- H2O + a trans tetradec-2-enoyl-[acp] <=> an (3R)-3-hydroxymyristoyl-[acp] in the intracellular. MNXR23879_i (EC 4.2.1.59), no gene assigned.
- H(+) + NADPH + a crotonyl-[acp] <=> NADP(+) + a butyryl-[acp] in the intracellular. MNXR23862_i (EC 1.3.1.39), encoded by MetaCyc_GI5N_1796_MONOMER.
- H(+) + a butyryl-[acp] + malonyl-CoA <=> CoA + CO(2) + a 3-oxo-hexanoyl-[acp] in the intracellular. MNXR63792_i (EC 2.3.1.41), encoded by MetaCyc_GI5N_1796_MONOMER.
- H(+) + NADPH + a 3-oxo-hexanoyl-[acp] <=> an (R)-3-hydroxyhexanoyl-[acp] + NADP(+) in the intracellular. MNXR23864_i (EC 1.1.1.100), no gene assigned.
- H2O + a trans hex-2-enoyl-[acp] <=> an (R)-3-hydroxyhexanoyl-[acp] in the intracellular. MNXR23865_i (EC 4.2.1.59), encoded by MetaCyc_GI5N_1796_MONOMER.
- H(+) + NADPH + a trans-Δ2-decenoyl-[acp] <=> NADP(+) + a decanoyl-[acp] in the intracellular. MNXR23872_i (EC 1.3.1.39), encoded by MetaCyc_GI5N_1796_MONOMER.
- H(+) + a decanoyl-[acp] + malonyl-CoA <=> CoA + CO(2) + a 3-oxo-dodecanoyl-[acp] in the intracellular. MNXR63795_i (EC 2.3.1.41), encoded by MetaCyc_GI5N_1796_MONOMER.
- CO(2) + a 3-oxo-dodecanoyl-[acp] + holo-[acyl-carrier protein] <=> a decanoyl-[acp] + a malonyl-[acp] in the intracellular. MNXR37883_i (EC 2.3.1.41), no gene assigned.
- a 3-oxo-cis-Δ7-tetradecenoyl-[acp] + CO(2) + holo-[acyl-carrier protein] <=> a cis-Δ5-dodecenoyl-[acp] + a malonyl-[acp] in the intracellular. MNXR37315_i (EC 2.3.1.41), no gene assigned.
- H(+) + a trans-Δ3-cis-Δ5-dodecenoyl-[acp] + NADPH <=> a cis-Δ5-dodecenoyl-[acp] + NADP(+) in the intracellular. MNXR24132_i (EC 1.3.1.10), no gene assigned.
- H(+) + NADPH + a trans oct-2-enoyl-[acp] <=> NADP(+) + an octanoyl-[acp] in the intracellular. MNXR23869_i (EC 1.3.1.39), encoded by MetaCyc_GI5N_1796_MONOMER.
- CO(2) + a 3-oxo-decanoyl-[acp] + holo-[acyl-carrier protein] <=> an octanoyl-[acp] + a malonyl-[acp] in the intracellular. MNXR37882_i (EC 2.3.1.41), no gene assigned.
- CO(2) + a 3-oxo-myristoyl-[acp] + holo-[acyl-carrier protein] <=> a dodecanoyl-[acp] + a malonyl-[acp] in the intracellular. MNXR37884_i (EC 2.3.1.41), no gene assigned.
- 3 H2O + isobutyryl-CoA + 2 a malonyl-[acp] <=> CoA + 4 dioxygen + 8-methylnonenoate + 2 holo-[acyl-carrier protein] in the intracellular. MNXR37831_i, encoded by MetaCyc_GI5N_1796_MONOMER.
- 1-palmitoyl-sn-glycerol 3-phosphate + a palmitoyl-[acp] <=> dipalmitoyl phosphatidate + holo-[acyl-carrier protein] in the intracellular. MNXR38007_i (EC 2.3.1.51), no gene assigned.
- a cis-Δ3-decenoyl-[acp] + a malonyl-[acp] <=> a 3-oxo-cis-Δ5-dodecenoyl-[acp] + CO(2) + holo-[acyl-carrier protein] in the intracellular. MNXR37931_i, encoded by MetaCyc_GI5N_1743_MONOMER.
- H(+) + a 3-oxo-cis-Δ5-dodecenoyl-[acp] + NADPH <=> a 3R-hydroxy cis Δ5-dodecenoyl-[acp] + NADP(+) in the intracellular. MNXR24130_i (EC 1.1.1.100), no gene assigned.
- a trans-Δ3-cis-Δ5-dodecenoyl-[acp] + H2O <=> a 3R-hydroxy cis Δ5-dodecenoyl-[acp] in the intracellular. MNXR24131_i (EC 4.2.1.59), no gene assigned.
- H(+) + NADPH + a 3-oxo-palmitoyl-[acp] <=> an (R)-3-hydroxypalmitoyl-[acp] + NADP(+) in the intracellular. MNXR23882_i (EC 1.1.1.100), encoded by MetaCyc_GI5N_1796_MONOMER.
- H2O + a trans hexadecenoyl-[acp] <=> an (R)-3-hydroxypalmitoyl-[acp] in the intracellular. MNXR20008_i (EC 4.2.1.59), encoded by MetaCyc_GI5N_1796_MONOMER.
- H(+) + NADPH + a trans hex-2-enoyl-[acp] <=> NADP(+) + a hexanoyl-[acp] in the intracellular. MNXR23866_i (EC 1.3.1.39), encoded by MetaCyc_GI5N_1796_MONOMER.
- H(+) + a hexanoyl-[acp] + malonyl-CoA <=> CoA + CO(2) + a 3-oxo-octanoyl-[acp] in the intracellular. MNXR63793_i (EC 2.3.1.41), encoded by MetaCyc_GI5N_1796_MONOMER.
- CO(2) + a 3-oxo-octanoyl-[acp] + holo-[acyl-carrier protein] <=> a malonyl-[acp] + a hexanoyl-[acp] in the intracellular. MNXR37881_i (EC 2.3.1.41), no gene assigned.
- CoA + CO(2) + an acetoacetyl-[acp] <=> acetyl-CoA(4-) + a malonyl-[acp] in the intracellular. MNXR19386_i (EC 2.3.1.180), encoded by MetaCyc_GI5N_1743_MONOMER.
- CoA + CO(2) + a 3-oxo-behenoyl-[acp] <=> icosanoyl-CoA(4-) + a malonyl-[acp] in the intracellular. MNXR24531_i (EC 2.3.1.41), encoded by MetaCyc_GI5N_1743_MONOMER.
- CO(2) + a 3-oxo-palmitoyl-[acp] + holo-[acyl-carrier protein] <=> a myristoyl-[acp] + a malonyl-[acp] in the intracellular. MNXR37885_i (EC 2.3.1.41), no gene assigned.
- H(+) + a myristoyl-[acp] + malonyl-CoA <=> CoA + CO(2) + a 3-oxo-palmitoyl-[acp] in the intracellular. MNXR63797_i (EC 2.3.1.41), encoded by MetaCyc_GI5N_1796_MONOMER.
- 2-Hydroxymuconate semialdehyde + CO(2) <=> H(+) + H(+) + 2-hydroxy-5-carboxymuconate-6-semialdehyde in the intracellular. MNXR62231_i, no gene assigned.
- H(+) + 2-hydroxy-5-carboxymuconate-6-semialdehyde <=> 3,4-dihydroxybenzoate + dioxygen in the intracellular. MNXR21085_i, no gene assigned.
- 2 H(+) + 2 superoxide <=> hydrogen peroxide + dioxygen in the intracellular. superoxide:superoxide oxidoreductase (EC 1.15.1.1), encoded by MetaCyc_GI5N_2179_MONOMER or MetaCyc_GI5N_2249_MONOMER. KEGG R00275.
- H(+) + 2-iminoacetate + hydrogen peroxide <=> glycine + dioxygen in the intracellular. MNXR22261_i (EC 1.4.3.19), encoded by MetaCyc_GI5N_37_MONOMER.
- H2O + dioxygen + pseudooxynicotine <=> 4-oxo-4-(pyridin-3-yl)butanal + hydrogen peroxide + methylammonium in the intracellular. pesudooxynicotine oxidase (EC 1.4.3.24), no gene assigned. KEGG R10103.
- 2 H(+) + NADPH + 4-oxo-4-(pyridin-3-yl)butanoate <=> 4-oxo-4-(pyridin-3-yl)butanal + H2O + NADP(+) in the intracellular. 3-succinoylsemialdehyde-pyridine dehydrogenase (EC 1.2.1.83), no gene assigned. KEGG R10105.
- H(+) + NADPH + a trans dodec-2-enoyl-[acp] <=> NADP(+) + a dodecanoyl-[acp] in the intracellular. MNXR23876_i (EC 1.3.1.39), encoded by MetaCyc_GI5N_1796_MONOMER.
- H(+) + a dodecanoyl-[acp] + malonyl-CoA <=> CoA + CO(2) + a 3-oxo-myristoyl-[acp] in the intracellular. MNXR63796_i (EC 2.3.1.41), encoded by MetaCyc_GI5N_1796_MONOMER.
- H(+) + pyruvate <=> CO(2) + acetaldehyde in the intracellular. pyruvate carboxy-lyase (acetaldehyde-forming) (EC 4.1.1.1, 4.1.1.7, 4.1.1.72, 4.1.1.74, 4.1.1.82), encoded by MetaCyc_GI5N_697_MONOMER. KEGG R00224.
- H2O + cobalt-precorrin-5A <=> H(+) + cobalt-precorrin-5B + acetaldehyde in the intracellular. MNXR9226_i (EC 3.7.1.12), no gene assigned.
- 2 H(+) + S-adenosyl-L-homocysteine + cobalt-precorrin-6A <=> S-adenosyl-L-methionine + cobalt-precorrin-5B in the intracellular. MNXR9218_i (EC 2.1.1.195), no gene assigned.
- H(+) + precorrin-3A(7-) + S-adenosyl-L-homocysteine <=> S-adenosyl-L-methionine + precorrin-2(7-) in the intracellular. MNXR4115_i (EC 2.1.1.130), encoded by MetaCyc_GI5N_1172_MONOMER.
- 4 H(+) + cobalt-precorrin-2 <=> precorrin-2(7-) + Co(2+) in the intracellular. MNXR63613_i (EC 4.99.1.3), no gene assigned.
- 5'-deoxy-5'-fluoroadenosine + L-methionine zwitterion <=> S-adenosyl-L-methionine + fluoride in the intracellular. S-adenosyl-L-methionine:fluoride adenosyltransferase (EC 2.5.1.63), no gene assigned. KEGG R09637.
- 2 H(+) + S-adenosyl-L-methionine + cobalt-precorrin-7 <=> CO(2) + S-adenosyl-L-homocysteine + cobalt-precorrin-8x in the intracellular. MNXR9219_i (EC 2.1.1.196), encoded by MetaCyc_GI5N_1175_MONOMER.
- cobalt-precorrin-8x <=> cobyrinate in the intracellular. MNXR37818_i, encoded by MetaCyc_GI5N_1171_MONOMER.
- H(+) + S-adenosyl-L-methionine + cobalt-precorrin-3 <=> S-adenosyl-L-homocysteine + cobalt-precorrin-4 in the intracellular. MNXR37816_i (EC 2.1.1.131), encoded by MetaCyc_GI5N_1172_MONOMER.
- S-adenosyl-L-homocysteine + cobalt-precorrin-5A <=> S-adenosyl-L-methionine + cobalt-precorrin-4 in the intracellular. MNXR37817_i (EC 2.1.1.133), encoded by MetaCyc_GI5N_1174_MONOMER.
- H(+) + S-adenosyl-L-homocysteine + cobalt-precorrin-3 <=> S-adenosyl-L-methionine + cobalt-precorrin-2 in the intracellular. MNXR37815_i (EC 2.1.1.151), encoded by MetaCyc_GI5N_1172_MONOMER.
- H(+) + S-adenosyl-L-homocysteine + menaquinol-8 <=> S-adenosyl-L-methionine + 2-demethylmenaquinol-8 in the intracellular. MNXR710_i (EC 2.1.1.163), encoded by MetaCyc_GI5N_387_MONOMER.
- H(+) + 1,4-dihydroxy-2-naphthoate + all-trans-Octaprenyl diphosphate <=> diphosphate(3-) + CO(2) + 2-demethylmenaquinol-8 in the intracellular. MNXR55224_i (EC 2.5.1.74), encoded by MetaCyc_GI5N_380_MONOMER.
- H(+) + a 2-oxocarboxylate <=> CO(2) + aldehyde in the intracellular. 2-oxo-acid carboxy-lyase (aldehyde-forming) (EC 4.1.1.1), encoded by MetaCyc_GI5N_697_MONOMER. KEGG R00636.
- H(+) + aldehyde + NADPH <=> NADP(+) + a primary alcohol in the intracellular. primary_alcohol:NADP+ oxidoreductase (EC 1.1.1.2, 1.1.1.71), encoded by MetaCyc_GI5N_2065_MONOMER or MetaCyc_GI5N_2088_MONOMER. KEGG R00625, R07328.
- thioredoxin + alkyl hydroperoxide <=> thioredoxin disulfide + H2O + a primary alcohol in the intracellular. MNXR63926_i (EC 1.11.1.15), encoded by MetaCyc_GI5N_1298_MONOMER.
- H2O + glycerol 1-phosphodiester <=> H(+) + sn-glycerol 3-phosphate(2-) + a primary alcohol in the intracellular. Glycerophosphodiester glycerophosphohydrolase (EC 3.1.4.46), encoded by MetaCyc_GI5N_2174_MONOMER. KEGG R00857.
- a primary alcohol + 2 an oxidized cytochrome c550 <=> aldehyde + 2 a reduced cytochrome c550 in the intracellular. MNXR37387_i (EC 1.1.2.8), encoded by MetaCyc_GI5N_2065_MONOMER.
- a primary alcohol + an oxidized azurin <=> aldehyde + a reduced azurin in the intracellular. alcohol:azurin oxidoreductase (EC 1.1.9.1), encoded by MetaCyc_GI5N_2065_MONOMER. KEGG R09480.
- 2 an oxidized cytochrome cL + a primary alcohol <=> 2 a reduced cytochrome cL + aldehyde in the intracellular. MNXR37386_i (EC 1.1.2.7), encoded by MetaCyc_GI5N_2065_MONOMER.
- Ubiquinone-8 + sn-glycerol 3-phosphate(2-) <=> ubiquinol-8 + glycerone phosphate in the intracellular. MNXR55516_i (EC 1.1.5.3, 1.1.99.5), encoded by MetaCyc_GI5N_2157_MONOMER.
- fluoroacetaldehyde + glycerone phosphate <=> 5-fluoro-5-deoxy-d-ribulose-1-phosphate in the intracellular. MNXR21689_i, no gene assigned.
- 5-fluoro-5-deoxy-D-ribose-1-phosphate <=> 5-fluoro-5-deoxy-d-ribulose-1-phosphate in the intracellular. MNXR21688_i (EC 5.3.1.-), no gene assigned.
- glycerone phosphate + an electron-transfer-related quinol <=> an electron-transfer-related quinone + sn-glycerol 3-phosphate(2-) in the intracellular. MNXR49865_i (EC 1.1.5.3), encoded by MetaCyc_GI5N_2157_MONOMER.
- pyruvate + an electron-transfer-related quinol <=> an electron-transfer-related quinone + (R)-lactate in the intracellular. MNXR49244_i (EC 1.1.5.-), encoded by MetaCyc_GI5N_1161_MONOMER.
- 2 H(+) + 2 a reduced cytochrome c-553 + pyruvate <=> 2 an oxidized cytochrome c-553 + (R)-lactate in the intracellular. MNXR61446_i (EC 1.1.2.5), encoded by MetaCyc_GI5N_1161_MONOMER.
- sn-glycerol 1-phosphate(2-) + a diacylglycerol prolipoprotein <=> a prolipoprotein + sn-glycerol 3-phosphate(2-) in the intracellular. MNXR63856_i, encoded by MetaCyc_GI5N_1478_MONOMER.
- H(+) + thioredoxin disulfide + HSO(3)(-) + hydrogen sulfide <=> thioredoxin + trioxidosulfanidosulfate(1-) in the intracellular. MNXR63944_i (EC 2.8.1.-), encoded by MetaCyc_GI5N_612_MONOMER or MetaCyc_GI5N_1210_MONOMER or MetaCyc_GI5N_2050_MONOMER.
- thioredoxin <=> thioredoxin disulfide + 2 e(-) in the intracellular. MNXR64198_i, no gene assigned.
- thioredoxin + a protein-L-methionine-(S)-S-oxide <=> thioredoxin disulfide + H2O + L-methionine zwitterion in the intracellular. MNXR63596_i (EC 1.8.4.11), encoded by MetaCyc_GI5N_1333_MONOMER.
- H2O + a protein with N-terminal methionine <=> L-methionine zwitterion + a peptide in the intracellular. MNXR61744_i (EC 3.4.11.18), encoded by MetaCyc_GI5N_503_MONOMER or MetaCyc_GI5N_1430_MONOMER.